One subsystem of SRR22360836_bin.1 (ParkinsonLab/Chicken_microbiome), a genome-scale metabolic model of an organism or community that the file does not name: 3 reactions and 2 genes.

- L-Glutamine + D-fructose-6-phosphate <=> L-Glutamate + D-Glucosamine phosphate in the cytosol. L-glutamine:D-fructose-6-phosphate isomerase (deaminating) (EC 2.6.1.16, 5.3.1.19), encoded by k141_105562_9168_7333. KEGG R00768; MetaNetX MNXR106675.
- L-Glutamine + 6-O-phosphonato-beta-D-fructofuranose <=> L-Glutamate + D-Glucosamine phosphate in the cytosol. L-glutamine:D-fructose-6-phosphate isomerase (deaminating) (EC 2.6.1.16, 5.3.1.19), encoded by k141_105562_9168_7333.
- D-Glucosamine1-phosphate <=> D-Glucosamine phosphate in the cytosol. D-Glucosamine 1-phosphate 1,6-phosphomutase (EC 5.4.2.10), encoded by k141_2260_5779_4421. KEGG R02060; MetaNetX MNXR102526.

Subsystem: CMP-legionaminate biosynthesis I